Alternate Carbon Metabolism in Spiroplasma culicicola AES 1
Subsystem of EMBL GEMs Spiroplasma culicicola AES 1, a genome-scale metabolic model of Spiroplasma culicicola AES 1. It holds 32 reactions and 27 genes.
The model file names no subsystems; reactions are grouped by the subsystem or pathway that their identifiers have in BiGG, VMH, KEGG or MetaCyc, so a group may be only a fragment of its pathway.

1. Arbutin 6-phosphate glucohydrolase (AB6PGH), EC 3.2.1.86
   Arbutin 6-phosphate + H2O → D-Glucose 6-phosphate + Hydroquinone  (cytosol)
   Genes: WP_025362991.1 or WP_053230328.1

2. Phosphoglucomutase (PGMT), EC 5.4.2.5
   D-Glucose 1-phosphate ⇌ D-Glucose 6-phosphate  (cytosol)
   Genes: WP_025362783.1

3. N-acetyl-D-mannosamine kinase (AMANK), EC 2.7.1.60
   N-Acetyl-D-mannosamine + ATP → N-Acetyl-D-mannosamine 6-phosphate + ADP + H+  (cytosol)
   Genes: WP_025362665.1 or WP_025363034.1

4. N-acetylmannosamine 6-phosphate epimerase (AMANAPEr), EC 5.1.3.9
   N-Acetyl-D-mannosamine 6-phosphate ⇌ N-Acetyl-D-glucosamine 6-phosphate  (cytosol)

5. N-acetylglucosamine-6-phosphate deacetylase (AGDC), EC 3.5.1.25
   N-Acetyl-D-glucosamine 6-phosphate + H2O → Acetate + D-Glucosamine 6-phosphate  (cytosol)
   Genes: WP_025363095.1

6. Glucosamine-6-phosphate deaminase (G6PDA), EC 3.5.99.6
   D-Glucosamine 6-phosphate + H2O → D-Fructose 6-phosphate + Ammonium  (cytosol)
   Genes: WP_025362780.1 or WP_025363257.1

7. Mannose-6-phosphate isomerase (MAN6PI), EC 5.3.1.8
   D-Mannose 6-phosphate ⇌ D-Fructose 6-phosphate  (cytosol)
   Genes: WP_025362691.1

8. 6-phospho-beta-glucosidase (BGLA1)
   H2O + 6pgg c → D-Glucose 6-phosphate + D-Glucose  (cytosol)
   Genes: WP_053230328.1

9. Deoxyribokinase (DRBK), EC 2.7.1.15
   ATP + Deoxyribose → 2-Deoxy-D-ribose 5-phosphate + ADP + H+  (cytosol)
   Genes: WP_025363088.1

10. Deoxyribose-phosphate aldolase (DRPA), EC 4.1.2.4
   2-Deoxy-D-ribose 5-phosphate → Acetaldehyde + Glyceraldehyde 3-phosphate  (cytosol)
   Genes: WP_025363098.1

11. Aldehyde dehydrogenase (acetaldehyde, NAD) (ALDD2x), EC 1.2.1.5
   Acetaldehyde + H2O + Nicotinamide adenine dinucleotide → Acetate + 2 H+ + Nicotinamide adenine dinucleotide - reduced  (cytosol)
   Genes: WP_025363366.1

12. Tagatose-bisphosphate aldolase (TGBPA), EC 4.1.2.40
   D-Tagatose 1,6-biphosphate ⇌ Dihydroxyacetone phosphate + Glyceraldehyde 3-phosphate  (cytosol)

13. Glycerol-3-phosphate dehydrogenase (NADP) (G3PD2), EC 1.1.1.94
   Glycerol 3-phosphate + Nicotinamide adenine dinucleotide phosphate ⇌ Dihydroxyacetone phosphate + H+ + Nicotinamide adenine dinucleotide phosphate - reduced  (cytosol)
   Genes: WP_025362903.1

14. Fatty acid oxidation (Butanoyl-CoA ) (FAO4)
   Butanoyl-CoA + Flavin adenine dinucleotide oxidized + H2O + Nicotinamide adenine dinucleotide → Acetoacetyl-CoA + Flavin adenine dinucleotide reduced + H+ + Nicotinamide adenine dinucleotide - reduced  (cytosol)

15. Fructose-1-phosphate kinase (FRUK), EC 2.7.1.56
   ATP + D-Fructose 1-phosphate → ADP + D-Fructose 1,6-bisphosphate + H+  (cytosol)
   Genes: WP_025363063.1

16. Ketoinositol reductase (INOSR)
   Myo-Inositol + Nicotinamide adenine dinucleotide phosphate ⇌ H+ + Nicotinamide adenine dinucleotide phosphate - reduced + 2-Inosose  (cytosol)
   Genes: WP_025362820.1

17. Lactaldehyde dehydrogenase (LCADi), EC 1.2.1.22
   H2O + L-Lactaldehyde + Nicotinamide adenine dinucleotide → 2 H+ + L-Lactate + Nicotinamide adenine dinucleotide - reduced  (cytosol)
   Genes: WP_025363479.1

18. Lacaldehyde reductase (S-propane-1,2-diol forming) (LCARS), EC 1.1.1.77
   H+ + L-Lactaldehyde + Nicotinamide adenine dinucleotide - reduced ⇌ (S)-Propane-1,2-diol + Nicotinamide adenine dinucleotide  (cytosol)

19. 2-O-alpha-mannosyl-6-phosphate-D-glycerate hydrolase (MANPGH), EC 3.2.1.170
   H2O + 2(alpha-D-Mannosyl-6-phosphate)-D-glycerate → (R)-Glycerate + D-Mannose 6-phosphate  (cytosol)
   Genes: WP_025363017.1 or WP_025363474.1

20. Mannose 6-phosphate phosphatase (MN6PP)
   H2O + D-Mannose 6-phosphate → D-Mannose + Phosphate  (cytosol)
   Genes: WP_025362732.1 or WP_025362792.1

21. Hexokinase (D-mannose:ATP) (HEX4), EC 2.7.1.7
   ATP + D-Mannose → ADP + H+ + D-Mannose 6-phosphate  (cytosol)

22. Phosphomannomutase (PMANM), EC 5.4.2.8
   D-Mannose 1-phosphate ⇌ D-Mannose 6-phosphate  (cytosol)
   Genes: WP_025362923.1

23. 2-Oxobutanoate formate lyase (OBTFL), EC 2.3.1.54
   2-Oxobutanoate + Coenzyme A → Formate + Propanoyl-CoA  (cytosol)
   Genes: WP_025363480.1 and WP_025363482.1

24. Phosphate acetyltransferase (PTA2), EC 2.3.1.8
   Phosphate + Propanoyl-CoA → Coenzyme A + Propanoyl phosphate  (cytosol)
   Genes: WP_025363485.1

25. Propionate kinase (PPAKr), EC 2.7.2.15
   ADP + Propanoyl phosphate ⇌ ATP + Propionate (n-C3:0)  (cytosol)
   Genes: WP_025363484.1

26. Acetate-CoA ligase (ADP-forming) (ACCOAL), EC 6.2.1.13
   ATP + Coenzyme A + Propionate (n-C3:0) → ADP + Phosphate + Propanoyl-CoA  (cytosol)

27. Phosphofructokinase (PFK_2), EC 2.7.1.56
   ATP + D-Tagatose 6-phosphate → ADP + H+ + D-Tagatose 1,6-biphosphate  (cytosol)
   Genes: WP_025362817.1

28. Ribokinase (RBK), EC 2.7.1.15
   ATP + D-Ribose → ADP + H+ + Alpha-D-Ribose 5-phosphate  (cytosol)

29. Trehalose-phosphatase (TRE6PP), EC 3.1.3.12
   H2O + Alpha,alpha'-Trehalose 6-phosphate → Phosphate + Trehalose  (cytosol)

30. Maltose trehalose isomerase (MTI), EC 5.4.99.16
   Trehalose ⇌ Maltose  (cytosol)

31. Glycerol-3-phosphatase (G3PT), EC 3.1.3.21
   Glycerol 3-phosphate + H2O → Glycerol + Phosphate  (cytosol)
   Genes: WP_025362732.1 or WP_025362792.1

32. Glycerol kinase (GLYK), EC 2.7.1.30
   ATP + Glycerol → ADP + Glycerol 3-phosphate + H+  (cytosol)
   Genes: WP_025362658.1